One subsystem of AGORA2 Streptococcus agalactiae CCUG 37739, a genome-scale metabolic model of Streptococcus agalactiae CCUG 37739, version 2.01: 4 reactions and 8 genes.

reaction | equation | compartment | EC | gene rule | PMID
7alpha,12alpha-dihydroxy-3-oxochol-4-enoate hydro-lyase | 7alpha,12alpha-Dihydroxy-3-oxochol-4-enoate <=> Water + 12alpha-Hydroxy-3-oxochola-4,6-dienoate | cytosol | - | WP_000022836.1 | -
Glycodeoxycholate hydrolysis by bile salt hydrolase (EC 3.5.1.24) | Glycodeoxycholic Acid + Water => deoxycholic acid + Glycine + proton | extracellular space | - | SAG0062_RS114750 or SAG0062_RS118595 or WP_001866146.1 or QOR44_RS00735 [WP_001231504.1] or QOR44_RS03605 [WP_001254338.1] or QOR44_RS09060 [WP_000842268.1] | -
rxn03289 | 3alpha,7alpha,12alpha,24-Tetrahydroxy-5beta-cholestanoyl-CoA + Nicotinamide adenine dinucleotide <=> 3alpha,7alpha,12alpha-trihydroxy-24-oxo-5beta-cholestan-26-oyl-CoA(4-) + proton + Nicotinamide adenine dinucleotide - reduced | cytosol | - | SAG0062_RS112185 | -
Taurodeoxycholate hydrolysis by bile salt hydrolase (EC 3.5.1.24) | Water + Taurodeoxycholic acid => deoxycholic acid + Taurine | extracellular space | - | QOR44_RS09060 [WP_000842268.1] or QOR44_RS03605 [WP_001254338.1] or WP_001866146.1 or QOR44_RS00735 [WP_001231504.1] or SAG0062_RS118595 or SAG0062_RS114750 | -

Genes: WP_000022836.1, SAG0062_RS114750, SAG0062_RS118595, WP_001866146.1, QOR44_RS00735, QOR44_RS03605, QOR44_RS09060, SAG0062_RS112185

Subsystem: Bile acid metabolism